Glutamate metabolism in an organism or community that the file does not name
Subsystem of E. coli iJR904 (bioasp/meneco-pp), a genome-scale metabolic model of an organism or community that the file does not name. It holds 4 reactions.
The model file names no subsystems; reactions are grouped by the subsystem or pathway that their identifiers have in BiGG, VMH, KEGG or MetaCyc, so a group may be only a fragment of its pathway.

- gln-L + H2O → Ammonium + glu-L in the periplasm. Glutaminase (EC 1.4.1.13, 1.4.7.1, 3.5.1.2), no gene assigned.
- ATP C10H12N5O13P3 + glu-L + Ammonium → ADP C10H12N5O10P2 + H+ + Phosphate + gln-L in the cytosol. Glutamine synthetase (EC 6.3.1.2), no gene assigned.
- 2-Oxoglutarate + gln-L + H+ + NADPH → NADP+ + 2 glu-L in the cytosol. Glutamate synthase (NADPH) (EC 1.4.1.13), no gene assigned.
- glu-L + H2O + NADP+ ⇌ H+ + 2-Oxoglutarate + NADPH + Ammonium in the cytosol. Glutamate dehydrogenase (NADP) (EC 1.4.1.13, 1.4.1.3, 1.4.1.4), no gene assigned.